Pathway: Porphyrin metabolism - Psychromonas sp. GE-S-Ul-11
KEGG pathway psys00860
Organism: Psychromonas sp. GE-S-Ul-11 (Prokaryotes > Bacteria > other Gammaproteobacteria > Psychromonas)
Genes are placed on KEGG's reference pathway by orthology. The organism may not use every step.
Only part of this genome's gene assignments is listed here.
Class: Metabolism > Metabolism of cofactors and vitamins

Porphyrins are a group of chemical compounds with the backbone ring structure consisting of four linked pyrrole units. Metal complexes of porphyrins, as well as those of corrinoids with the one-carbon shorter ring structure, play important biological roles. They include iron-containing heme, magnesium-containing chlorophyll, nickel-containing coenzyme F430 and cobalt-containing cobamide (such as vitamin B12 coenzyme) as shown in this map.

Reactions
L-Glutamate => L-Glutamyl-tRNA(Glu). tRNA(Glu) + L-Glutamate + ATP <=> L-Glutamyl-tRNA(Glu) + Diphosphate + AMP (R05578, EC 6.1.1.17). Catalysed by glutamyl-tRNA synthetase: gltX (ACJ3XG_00745).
L-Glutamyl-tRNA(Glu) => (S)-4-Amino-5-oxopentanoate. L-Glutamyl-tRNA(Glu) + NADPH + H+ <=> (S)-4-Amino-5-oxopentanoate + tRNA(Glu) + NADP+ (R04109, EC 1.2.1.70). Catalysed by glutamyl-tRNA reductase: hemA (ACJ3XG_14945).
Uroporphyrinogen III => Coproporphyrinogen III. Uroporphyrinogen III <=> Coproporphyrinogen III + 4 CO2 (R03197, EC 4.1.1.37). Catalysed by uroporphyrinogen decarboxylase: hemE (ACJ3XG_09725).
Uroporphyrinogen I => Coproporphyrinogen I. Uroporphyrinogen I <=> Coproporphyrinogen I + 4 CO2 (R04972, EC 4.1.1.37). Catalysed by uroporphyrinogen decarboxylase: hemE.
